NAD metabolism in Enterobacter cloacae subsp cloacae GS1
Subsystem of AGORA2 Enterobacter cloacae subsp cloacae GS1, a genome-scale metabolic model of Enterobacter cloacae subsp cloacae GS1, version 2.01. It holds 18 reactions and 19 genes.

1. L-aspartate oxidase (ASPO1), EC 1.4.3.16
   L-aspartate + Water + O2 => Hydrogen peroxide + Ammonium + Oxaloacetate  (cytosol)
   Genes: PGS1_14696

2. L-aspartate oxidase (ASPO5), EC 1.4.3.16
   L-aspartate + Fumarate => proton + Iminoaspartate + Succinate  (cytosol)

3. quinolinate synthase (QULNS), EC 4.1.99.-
   Dihydroxyacetone phosphate + Iminoaspartate => 2 Water + hydrogenphosphate + quinolinate(2-)  (cytosol)
   Genes: 1177927.3.1556.peg

4. Nicotinate-Nucleotide Diphosphorylase (Carboxylating) (NNDPR), EC 2.4.2.19
   2 proton + 5-Phospho-alpha-D-ribose 1-diphosphate + quinolinate(2-) => Carbon dioxide + Nicotinate D-ribonucleotide + Diphosphate  (cytosol)
   Genes: 1177927.3.230.peg

5. Nicotinate-Nucleotide Adenylyltransferase (NNATr), EC 2.7.7.1, 2.7.7.18
   ATP + proton + Nicotinate D-ribonucleotide => Deamino-NAD+ + Diphosphate  (cytosol)
   Genes: 1177927.3.1628.peg

6. NAD synthase (nh3) (NADS1), EC 6.3.1.5, 6.3.5.1
   ATP + Deamino-NAD+ + Ammonium => AMP + proton + Nicotinamide adenine dinucleotide + Diphosphate  (cytosol)
   Genes: 1177927.3.1029.peg

7. Nicotinate-nucleotide dimethylbenzimidazole phosphoribosyltransferase (NNDMBRT), EC 2.4.2.21
   5,6-Dimethylbenzimidazole + Nicotinate D-ribonucleotide => N1-(5-Phospho-alpha-D-ribosyl)-5,6-dimethylbenzimidazole + proton + Nicotinate  (cytosol)

8. NAPRTase (NAPRT), EC 2.4.2.11
   proton + Nicotinate + 5-Phospho-alpha-D-ribose 1-diphosphate => Nicotinate D-ribonucleotide + Diphosphate  (cytosol)
   Genes: PGS1_06420

9. Nicotinate D-Ribonucleotide Phosphohydrolase (NT5C), EC 3.1.3.-, 3.1.3.5
   Water + Nicotinate D-ribonucleotide => Nicotinate D-ribonucleoside + hydrogenphosphate  (cytosol)
   Genes: PGS1_09255 or PGS1_09250 or PGS1_09245 or PGS1_09260

10. nucleotide phosphatase (NP1_r), EC 2.4.2.1
   proton + Nicotinate + alpha-D-Ribose 1-phosphate <=> Nicotinate D-ribonucleoside + hydrogenphosphate  (cytosol)
   Genes: PGS1_01707 or PGS1_04020

11. L-aspartate oxidase (ASPO6), EC 1.4.3.16
   L-aspartate + O2 => Hydrogen peroxide + proton + Iminoaspartate  (cytosol)
   Genes: 1177927.3.2888.peg

12. NAD Kinase (NADK), EC 2.7.1.23
   ATP + Nicotinamide adenine dinucleotide => ADP + proton + Nicotinamide adenine dinucleotide phosphate  (cytosol)
   Genes: PGS1_22249

13. NAD kinase (dTTP) (NADK2), EC 2.7.1.23
   dTTP + Nicotinamide adenine dinucleotide => dTDP + proton + Nicotinamide adenine dinucleotide phosphate  (cytosol)
   Genes: PGS1_22249

14. nicotinamide-nucleotide adenylyltransferase (NMNAT), EC 2.7.7.1, 2.7.7.18
   ATP + proton + NMN => Nicotinamide adenine dinucleotide + Diphosphate  (cytosol)
   Genes: PGS1_01652

15. NMN phosphatase (NMNPH), EC 3.1.3.2
   ADP + proton + NMN => ATP + N-Ribosylnicotinamide  (cytosol)
   Genes: PGS1_01652

16. Purine-Nucleoside Phosphorylase (PNP), EC 2.4.2.-, 2.4.2.1
   hydrogenphosphate + N-Ribosylnicotinamide <=> proton + Nicotinamide + alpha-D-Ribose 1-phosphate  (cytosol)
   Genes: PGS1_04020 or PGS1_01707

17. nicotinamidase (NNAM), EC 3.5.1.19
   Water + Nicotinamide => Nicotinate + Ammonium  (cytosol)
   Genes: PGS1_05350

18. NAD(P) transhydrogenase (B-specific) (THD1), EC 1.6.1.1
   Nicotinamide adenine dinucleotide + Nicotinamide adenine dinucleotide phosphate - reduced <=> Nicotinamide adenine dinucleotide - reduced + Nicotinamide adenine dinucleotide phosphate  (cytosol)
   Genes: PGS1_18774 or PGS1_04355 or PGS1_04350